One subsystem of AGORA2 Helicobacter pylori NQ1671, a genome-scale metabolic model of Helicobacter pylori NQ1671, version 2.01: 14 reactions and 10 genes.
Reactions are grouped by the subsystem they have in other AGORA2 strains.

reaction | equation | compartment | EC | gene rule | PMID
1-deoxy-D-xylulose 5-phosphate synthase | Glyceraldehyde 3-phosphate + H+ + Pyruvate -> CO2 + 1-deoxy-D-xylulose 5-phosphate | cytoplasm | 4.1.3.37 | 981220.3.520.peg | -
1-deoxy-D-xylulose reductoisomerase, reversible | 1-deoxy-D-xylulose 5-phosphate + H+ + NADPH <-> 2-C-methyl-D-erythritol 4-phosphate + NADP+ | cytoplasm | 1.1.1.267 | HPNQ1671_RS07465 or WP_000260767.1 | -
2-C-methyl-D-erythritol 4-phosphate cytidylyltransferase | 2-C-methyl-D-erythritol 4-phosphate + CTP + H+ -> 4-(cytidine 5-diphospho)-2-C-methyl-D-erythritol + Diphosphate | cytoplasm | 2.7.7.60 | HPNQ1671_RS03120 | -
4-(cytidine 5-diphospho)-2-C-methyl-D-erythritol kinase | 4-(cytidine 5-diphospho)-2-C-methyl-D-erythritol + ATP -> 2-phospho-4-(cytidine 5-diphospho)-2-C-methyl-D-erythritol + ADP + H+ | cytoplasm | 2.7.1.148 | HPNQ1671_RS00715 | -
2-C-methyl-D-erythritol 2,4-cyclodiphosphate synthase | 2-phospho-4-(cytidine 5-diphospho)-2-C-methyl-D-erythritol -> 2-C-methyl-D-erythritol 2,4-cyclodiphosphate + CMP | cytoplasm | 4.6.1.12 | HPNQ1671_RS03120 | -
2C-methyl-D-erythritol 2,4 cyclodiphosphate dehydratase | 2-C-methyl-D-erythritol 2,4-cyclodiphosphate + NADH -> 1-hydroxy-2-methyl-2-(E)-butenyl 4-diphosphate + H2O + NAD+ | cytoplasm | 1.17.7.1 | HPNQ1671_RS04035 | -
1-hydroxy-2-methyl-2-(E)-butenyl 4-diphosphate reductase (dmpp) | 1-hydroxy-2-methyl-2-(E)-butenyl 4-diphosphate + H+ + NADH -> Dimethylallyl diphosphate + H2O + NAD+ | cytoplasm | 1.17.1.2 | WP_000403563.1 or HPNQ1671_RS00590 | -
4-hydroxy-3-methylbut-2-enyl diphosphate reductase (NADP), reversible | 1-hydroxy-2-methyl-2-(E)-butenyl 4-diphosphate + H+ + NADPH <-> Dimethylallyl diphosphate + H2O + NADP+ | cytoplasm | 1.17.1.2 | WP_000403563.1 or HPNQ1671_RS00590 | -
dimethylallyl-diphosphate:leachianone-G 2-dimethylallyltransferase | Dimethylallyl diphosphate + Leachianone G <-> Diphosphate + Sophoraflavanone G | cytoplasm | - | WP_025446897.1 or HPNQ1671_RS04330 | -
1-hydroxy-2-methyl-2-(E)-butenyl 4-diphosphate reductase (ipdp) | 1-hydroxy-2-methyl-2-(E)-butenyl 4-diphosphate + H+ + NADH -> H2O + Isopentenyl diphosphate + NAD+ | cytoplasm | 1.17.1.2 | HPNQ1671_RS00590 or WP_000403563.1 | -
all-trans-Heptaprenyltransferase | all-trans-Heptaprenyl diphosphate + Isopentenyl diphosphate -> all-trans-Octaprenyl diphosphate + Diphosphate | cytoplasm | 2.5.1.90 | - | -
trans-hexaprenyltranstransferase | all-trans-Hexaprenyl diphosphate + Isopentenyl diphosphate -> all-trans-Heptaprenyl diphosphate + Diphosphate | cytoplasm | 2.5.1.30 | - | -
Hexaprenyl-pyrophosphate-synthase | Farnesyl diphosphate + 3 Isopentenyl diphosphate -> all-trans-Hexaprenyl diphosphate + 3 Diphosphate | cytoplasm | 2.5.1.83 | - | -
isopentenyl-diphosphateNAD(P)+ oxidoreductase | 1-hydroxy-2-methyl-2-(E)-butenyl 4-diphosphate + H+ + NADPH -> H2O + Isopentenyl diphosphate + NADP+ | cytoplasm | 1.17.1.2 | HPNQ1671_RS00590 or WP_000403563.1 | -

Subsystem: Terpenoid backbone biosynthesis